# Ribosome - Escherichia coli W
KEGG pathway elw03010
Organism: Escherichia coli W (Prokaryotes > Bacteria > Enterobacteria > Escherichia)
Derived from the reference map by orthology, which does not show that the pathway is active here.
Class: Genetic Information Processing > Translation

[Genes]
- rpsA (ECW_m1021): 30S ribosomal subunit protein S1 [K02945]
- rpsB (ECW_m0165): 30S ribosomal subunit protein S2 [K02967]
- rpsC (ECW_m3583): 30S ribosomal subunit protein S3 [K02982]
- rpsD (ECW_m3564): 30S ribosomal subunit protein S4 [K02986]
- rpsE (ECW_m3572): 30S ribosomal subunit protein S5 [K02988]
- rpsF (ECW_m4563): 30S ribosomal subunit protein S6 [K02990]
- rpsG (ECW_m3596): 30S ribosomal subunit protein S7 [K02992]
- rpsH (ECW_m3575): 30S ribosomal subunit protein S8 [K02994]
- rpsI (ECW_m3497): 30S ribosomal subunit protein S9 [K02996]
- rpsJ (ECW_m3590): 30S ribosomal subunit protein S10 [K02946]
- rpsK (ECW_m3565): 30S ribosomal subunit protein S11 [K02948]
- rpsL (ECW_m3597): 30S ribosomal subunit protein S12 [K02950]
- rpsM (ECW_m3566): 30S ribosomal subunit protein S13 [K02952]
- rpsN (ECW_m3576): 30S ribosomal subunit protein S14 [K02954]
- rpsO (ECW_m3436): 30S ribosomal subunit protein S15 [K02956]
- rpsP (ECW_m2837): 30S ribosomal subunit protein S16 [K02959]
- rpsQ (ECW_m3580): 30S ribosomal subunit protein S17 [K02961]
- rpsR (ECW_m4565): 30S ribosomal subunit protein S18 [K02963]
- rpsS (ECW_m3585): 30S ribosomal subunit protein S19 [K02965]
- rpsT (ECW_m0023): 30S ribosomal subunit protein S20 [K02968]
- rpsU (ECW_m3332): 30S ribosomal subunit protein S21 [K02970]
- rplA (ECW_m4341): 50S ribosomal subunit protein L1 [K02863]
- rplB (ECW_m3586): 50S ribosomal subunit protein L2 [K02886]
- rplC (ECW_m3589): 50S ribosomal subunit protein L3 [K02906]
- rplD (ECW_m3588): 50S ribosomal subunit protein L4 [K02926]
- rplE (ECW_m3577): 50S ribosomal subunit protein L5 [K02931]
- rplF (ECW_m3574): 50S ribosomal subunit protein L6 [K02933]
- rplL (ECW_m4343): 50S ribosomal subunit protein L7/L12 [K02935]
- rplI (ECW_m4566): 50S ribosomal subunit protein L9 [K02939]
- rplJ (ECW_m4342): 50S ribosomal subunit protein L10 [K02864]
- rplK (ECW_m4340): 50S ribosomal subunit protein L11 [K02867]
- rplM (ECW_m3498): 50S ribosomal subunit protein L13 [K02871]
- rplN (ECW_m3579): 50S ribosomal subunit protein L14 [K02874]
- rplO (ECW_m3570): 50S ribosomal subunit protein L15 [K02876]
- rplP (ECW_m3582): 50S ribosomal subunit protein L16 [K02878]
- rplQ (ECW_m3562): 50S ribosomal subunit protein L17 [K02879]
- rplR (ECW_m3573): 50S ribosomal subunit protein L18 [K02881]
- rplS (ECW_m2834): 50S ribosomal subunit protein L19 [K02884]
- rplT (ECW_m1885): 50S ribosomal subunit protein L20 [K02887]
- rplU (ECW_m3458): 50S ribosomal subunit protein L21 [K02888]
- rplV (ECW_m3584): 50S ribosomal subunit protein L22 [K02890]
- rplW (ECW_m3587): 50S ribosomal subunit protein L23 [K02892]
- rplX (ECW_m3578): 50S ribosomal subunit protein L24 [K02895]
- rplY (ECW_m2387): 50S ribosomal subunit protein L25 [K02897]
- rpmA (ECW_m3457): 50S ribosomal subunit protein L27 [K02899]
- rpmB (ECW_m3913): 50S ribosomal subunit protein L28 [K02902]
- rpmC (ECW_m3581): 50S ribosomal subunit protein L29 [K02904]
- rpmD (ECW_m3571): 50S ribosomal subunit protein L30 [K02907]
- ykgM (ECW_m0373): RpmJ (L36)-like protein [K02909]
- rpmE (ECW_m4288): 50S ribosomal subunit protein L31 [K02909]
- rpmF (ECW_m1197): 50S ribosomal subunit protein L32 [K02911]
- rpmG (ECW_m3912): 50S ribosomal subunit protein L33 [K02913]
- ECW_m4002: 50S ribosomal protein L34 [K02914]
- rpmI (ECW_m1886): 50S ribosomal subunit protein L35 [K02916]
- rpmJ2 (ECW_m0372): RpmJ (L36)-like protein [K02919]
- rpmJ (ECW_m3568): 50S ribosomal subunit protein L36 [K02919]
- rrsH (ECW_r0198): 16S ribosomal RNA of rrnH operon [K01977]
- rrsG (ECW_r2820): 16S ribosomal RNA of rrnG operon [K01977]
- rrsB (ECW_r4326): 16S ribosomal RNA of rrnB operon [K01977]
- rrsC (ECW_r4057): 16S ribosomal RNA of rrnC operon [K01977]
- rrsD (ECW_r3546): 16S ribosomal RNA of rrnD operon [K01977]
- rrsA (ECW_r4151): 16S ribosomal RNA of rrnA operon [K01977]
- rrsE (ECW_r4367): 16S ribosomal RNA of rrnE operon [K01977]
- rrlH (ECW_r0201): 23S ribosomal RNA of rrnH operon [K01980]
- rrlG (ECW_r2818): 23S ribosomal RNA of rrnG operon [K01980]
- rrlD (ECW_r3543): 23S ribosomal RNA of rrnD operon [K01980]
- rrlC (ECW_r4059): 23S ribosomal RNA of rrnC operon [K01980]
- rrlB (ECW_r4328): 23S ribosomal RNA of rrnB operon [K01980]
- rrlE (ECW_r4369): 23S ribosomal RNA of rrnE operon [K01980]
- rrlA (ECW_r4154): 23S ribosomal RNA of rrnA operon [K01980]
- rrfH (ECW_r0202): 5S ribosomal RNA of rrnH operon [K01985]
- rrfC (ECW_r4060): 5S ribosomal RNA of rrnC operon [K01985]
- rrfA (ECW_r4155): 5S ribosomal RNA of rrnA operon [K01985]
- rrfG (ECW_r2817): 5S ribosomal RNA of rrnG operon [K01985]
- rrfE (ECW_r4370): 5S ribosomal RNA of rrnE operon [K01985]
- rrfB (ECW_r4329): 5S ribosomal RNA of rrnB operon [K01985]
- rrfD (ECW_r3542): 5S ribosomal RNA of rrnD operon [K01985]
- rrfF (ECW_r3540): 5S ribosomal RNA of rrnD operon [K01985]
